A KEGG organism pathway
Organism: Klebsiella pneumoniae subsp. rhinoscleromatis SB3432 (Prokaryotes > Bacteria > Enterobacteria > Klebsiella)
Derived from the reference map by orthology, which does not show that the pathway is active here.

Interactions and regulation (reference wiring, genes placed by orthology)
  Key: -> activation, -| inhibition, => induced expression, =| repressed expression, --- binding, -+- dissociation, ..> indirect effect, -/- lost interaction, ... state change.
  unnamed protein product -> Cob(II)alamin (binding/association)

Genes
  unnamed protein product (KPR_4696): highly similar to Cob(I)yrinic acid a,c-diamide adenosyltransferase from Citrobacter freundii (sp|P45515) [K00798; EC 2.5.1.17]
  metH (KPR_0381): highly similar to B12-dependent homocysteine-N5-methyltetrahydrofolate transmethylase from Citrobacter sp. 30_2 (tr|C1MFD2) [K00548; EC 2.1.1.13]

Name of this pathway: Cobalamin transport and metabolism - Klebsiella pneumoniae subsp. rhinoscleromatis SB3432
KEGG pathway kpr04980
Class: Organismal Systems > Digestive system
